AGORA2 Escherichia coli MP021017 9: Purine synthesis
Organism: Escherichia coli MP021017 9
13 reactions and 14 genes.

1. adenylsuccinate lyase, EC 4.3.2.2
   N6-(1,2-Dicarboxyethyl)-AMP <-> AMP + Fumarate  (cytosol)
   Genes: (ECMP0210179_RS05885 or WP_001684831.1) or (WP_001684831.1 or ECMP0210179_RS05885)

2. adenylosuccinate lyase, EC 4.3.2.2
   (S)-2-[5-Amino-1-(5-phospho-D-ribosyl)imidazole-4-carboxamido]succinate <-> 5-Amino-1-(5-Phospho-D-ribosyl)imidazole-4-carboxamide + Fumarate  (cytosol)
   Genes: (ECMP0210179_RS05885 or WP_001684831.1) or (WP_001684831.1 or ECMP0210179_RS05885)

3. Phosphoribosylaminoimidazolecarboxamide Formyltransferase, EC 2.1.2.3
   10-Formyltetrahydrofolate + 5-Amino-1-(5-Phospho-D-ribosyl)imidazole-4-carboxamide <-> 5-Formamido-1-(5-phospho-D-ribosyl)imidazole-4-carboxamide + 5,6,7,8-Tetrahydrofolate  (cytosol)
   Genes: 1116063.3.4508_12.peg

4. IMP Cyclohydrolase, EC 2.1.2.3, 3.5.4.10
   Water + IMP <-> 5-Formamido-1-(5-phospho-D-ribosyl)imidazole-4-carboxamide  (cytosol)
   Genes: 1116063.3.4508_12.peg

5. Glutamine Phosphoribosyldiphosphate Amidotransferase, EC 2.4.2.14
   L-glutamine + Water + 5-Phospho-alpha-D-ribose 1-diphosphate -> L-glutamate + Diphosphate + 5-Phospho-beta-D-ribosylamine  (cytosol)
   Genes: 1116063.3.2555.peg

6. phosphoribosylglycinamide synthetase, EC 6.3.4.13
   ATP + Glycine + 5-Phospho-beta-D-ribosylamine -> ADP + N1-(5-Phospho-D-ribosyl)glycinamide + proton + hydrogenphosphate  (cytosol)
   Genes: 1116063.3.4507.peg

7. phosphoribosylglycinamide formyltransferase, irreversible, EC 2.1.2.2
   10-Formyltetrahydrofolate + N1-(5-Phospho-D-ribosyl)glycinamide -> N2-Formyl-N1-(5-phospho-D-ribosyl)glycinamide + proton + 5,6,7,8-Tetrahydrofolate  (cytosol)
   Genes: 1116063.3.2039_4.peg or 1116063.3.2744_3.peg

8. Phosphoribosylformylglycinamidine Synthase, EC 6.3.5.3
   ATP + N2-Formyl-N1-(5-phospho-D-ribosyl)glycinamide + L-glutamine + Water -> ADP + 2-(Formamido)-N1-(5-phospho-D-ribosyl)acetamidine + L-glutamate + proton + hydrogenphosphate  (cytosol)
   Genes: 1116063.3.2825_5_6.peg or 1116063.3.2825_5_6.peg

9. phosphoribosylaminoimidazole synthase, EC 6.3.3.1
   ATP + 2-(Formamido)-N1-(5-phospho-D-ribosyl)acetamidine -> ADP + 5-amino-1-(5-phospho-D-ribosyl)imidazole + 2 proton + hydrogenphosphate  (cytosol)
   Genes: 1116063.3.2743_8.peg

10. Phosphoribosylaminoimidazole carboxylase, EC 4.1.1.21
   5-amino-1-(5-phospho-D-ribosyl)imidazole + ATP + Bicarbonate -> 5-amino-1-(5-phospho-D-ribosyl)imidazole-4-carboxylate + ADP + proton + hydrogenphosphate  (cytosol)
   Genes: 1116063.3.579_9.peg

11. phosphoribosylaminoimidazolesuccinocarboxamide synthase, EC 6.3.2.6
   5-amino-1-(5-phospho-D-ribosyl)imidazole-4-carboxylate + L-aspartate + ATP -> (S)-2-[5-Amino-1-(5-phospho-D-ribosyl)imidazole-4-carboxamido]succinate + ADP + proton + hydrogenphosphate  (cytosol)
   Genes: 1116063.3.2715_10.peg

12. GAR transformylase-T, EC 2.1.2.-
   ATP + Formate + N1-(5-Phospho-D-ribosyl)glycinamide -> ADP + N2-Formyl-N1-(5-phospho-D-ribosyl)glycinamide + proton + hydrogenphosphate  (cytosol)
   Genes: WP_000173449.1 or ECMP0210179_RS10265

13. Insosine Kinase, EC 2.7.1.73
   ATP + Inosine -> ADP + proton + IMP  (cytosol)
   Genes: ECMP0210179_RS02645